A KEGG organism pathway
Organism: Citrobacter freundii complex sp. CFNIH3 (Prokaryotes > Bacteria > Enterobacteria > Citrobacter)
Projected from a reference pathway through KEGG orthologs, so not all of it need apply to this organism.

Genes
* C2U38_15715: undecaprenyl-phosphate glucose phosphotransferase [K03606; EC 2.7.8.31]
* wcaI (C2U38_15730): colanic acid biosynthesis glycosyltransferase WcaI [K03208]
* wcaF (C2U38_15750): colanic acid biosynthesis acetyltransferase WcaF [K03818; EC 2.3.1.-]
* wcaE (C2U38_15755): colanic acid biosynthesis glycosyltransferase WcaE [K13683; EC 2.4.-.-]
* wcaC (C2U38_15765): colanic acid biosynthesis glycosyltransferase WcaC [K13684; EC 2.4.-.-]
* C2U38_15770: colanic acid biosynthesis acetyltransferase WcaB [K03819; EC 2.3.1.-]
* C2U38_15775: colanic acid biosynthesis glycosyltransferase WcaA [K25875]
* wcaL (C2U38_15700): colanic acid biosynthesis glycosyltransferase WcaL [K16703; EC 2.4.-.-]
* wcaK (C2U38_15705): colanic acid biosynthesis pyruvyl transferase WcaK [K16710]
* C2U38_25650: UDP-N-acetylglucosamine--undecaprenyl-phosphate N-acetylglucosaminephosphotransferase [K02851; EC 2.7.8.33, 2.7.8.35]
* C2U38_25595: lipopolysaccharide N-acetylmannosaminouronosyltransferase [K02852; EC 2.4.1.180]
* C2U38_25605: TDP-N-acetylfucosamine:lipid II N-acetylfucosaminyltransferase [K12582; EC 2.4.1.325]
* C2U38_20550: poly-beta-1,6 N-acetyl-D-glucosamine synthase [K11936; EC 2.4.1.-]
* pgaD (C2U38_20545): poly-beta-1,6-N-acetyl-D-glucosamine biosynthesis protein PgaD [K11937]
* C2U38_26580: serine O-acetyltransferase [K00640; EC 2.3.1.30]

This pathway is Exopolysaccharide biosynthesis - Citrobacter freundii complex sp. CFNIH3.
KEGG pathway cfq00543
Class: Metabolism > Glycan biosynthesis and metabolism

Extracellular polysaccharides or exopolysaccharides (EPS) are diverse macromolecules synthesized by microorganisms and secreted into the surrounding environment. Major parts of biofilms for bacterial communities are formed by exopolysaccharides, such as colonic acid, alginate, Psl polysaccharide, poly-N-acetyl-glucosamine and vibrio polysaccharide. Other examples of EPSs include amylovoran and stewartan in plant-pathogenic bacteria, as well as industrially used xanthan.
